Path2Models BMID000000141236: Nitrogen metabolism
Organism: Streptococcus pyogenes serotype M5 (strain Manfredo)
4 reactions and 3 genes.
The model assigns no subsystems; reactions are grouped by the KEGG pathway of their KEGG reaction, so a group may be only a fragment of its pathway. Arrows are two-way because the pipeline did not curate directions.

reaction | equation | compartment | EC | gene rule | PMID
L-Glutamate:ammonia ligase (ADP-forming) | H(+) + L-glutamine zwitterion + ADP + phosphate <=> NH4(+) + ATP + L-glutamate | intracellular | 6.3.1.2 | SpyM50255 | -
Carbon-dioxide:ammonia ligase (ADP-forming,carbamate-phosphorylating) | 3 H(+) + carbamoyl phosphate(2-) + 2 ADP + phosphate <=> CO(2) + NH4(+) + H2O + 2 ATP | intracellular | 6.3.4.16 | SpyM50582 | -
carbonate hydro-lyase (carbon-dioxide-forming) | H(+) + bicarbonate <=> CO(2) + H2O | intracellular | 1.6.5.4, 4.2.1.1 | SpyM50180 | -
ATP:carbamate phosphotransferase | ATP + carbamate <=> carbamoyl phosphate(2-) + ADP | intracellular | 2.7.2.2, 6.3.4.16 | SpyM50582 | -